Citric Acid Cycle in Bordetella trematum
Subsystem of KBase model GCF_900078695.1, a genome-scale metabolic model of Bordetella trematum. It holds 3 reactions and 5 genes.
The model file names no subsystems; reactions are grouped by the subsystem or pathway that their identifiers have in BiGG, VMH, KEGG or MetaCyc, so a group may be only a fragment of its pathway.

reaction | equation | compartment | EC | gene rule | PMID
fumarate reductase | Fumarate + 2-Demethylmenaquinol 8 <=> Succinate + 2-Demethylmenaquinone 8 | cytosol | 1.3.99.1 | A6744_RS13010 or (A6744_RS13005 and A6744_RS13000) or (A6744_RS13015 and A6744_RS13010) | -
fumarate reductase | Fumarate + Menaquinol 8 <=> Succinate + Menaquinone 8 | cytosol | 1.3.99.1 | A6744_RS13010 or (A6744_RS13005 and A6744_RS13000) or (A6744_RS13015 and A6744_RS13010) | -
Malate dehydrogenase (menaquinone 8 as acceptor) | L-Malate + Menaquinone 8 => Oxaloacetate + Menaquinol 8 | cytosol | 1.1.99.16 | A6744_RS20670 | -